MGYG000318321.gff (ParkinsonLab/ChickenGIT_modeling): D-galactose degradation I (Leloir pathway)
Organism: an organism or community that the file does not name
9 reactions and 3 genes.

1. UDPglucose 4-epimerase, EC 5.1.3.2
   UDP-glucose ⇌ UDP-galactose  (cytosol)
   Genes: MGYG000318321_6_14238_13234

2. UDPglucose:alpha-D-galactose-1-phosphate uridylyltransferase, EC 2.7.7.12
   UDP-glucose + D-Galactose 1-phosphate ⇌ Glucose-1-phosphate + UDP-galactose  (cytosol)
   Genes: MGYG000318321_5_7213_6137

3. alpha-D-Glucose 1-phosphate 1,6-phosphomutase, EC 5.4.2.2, 2.7.5.1
   Glucose-1-phosphate ⇌ D-glucose-6-phosphate  (cytosol)
   Genes: MGYG000318321_4_19419_20987

4. alpha-D-glucose 1,6-phosphomutase, EC 5.4.2.2, 2.7.5.1
   Glucose-1-phosphate ⇌ beta-D-Glucose 6-phosphate  (cytosol)
   Genes: MGYG000318321_4_19419_20987

5. UDP-N-acetyl-D-glucosamine 4-epimerase, EC 5.1.3.7
   UDP-N-acetylglucosamine ⇌ UDP-N-acetyl-D-galactosamine  (cytosol)
   Genes: MGYG000318321_6_14238_13234

6. D-Ribose 1,5-phosphomutase, EC 5.4.2.2, 2.7.5.1
   Ribose 1-phosphate ⇌ ribose-5-phosphate  (cytosol)
   Genes: MGYG000318321_4_19419_20987

7. dTDPglucose 4-epimerase, EC 5.1.3.2
   dTDPglucose ⇌ dTDP-galactose  (cytosol)
   Genes: MGYG000318321_6_14238_13234

8. alpha-D-Hexose 1-phosphate 1,6-phosphomutase, EC 5.4.2.2, 2.7.5.1
   alpha-D-Hexose 1-phosphate ⇌ alpha-D-Hexose 6-phosphate  (cytosol)
   Genes: MGYG000318321_4_19419_20987

9. D-Ribose 1,5-phosphomutase, EC 5.4.2.2, 2.7.5.1
   Ribose 1-phosphate ⇌ alpha-D-Ribose 5-phosphate  (cytosol)
   Genes: MGYG000318321_4_19419_20987